Cardiolipin Biosynthesis CL(i-13:0/a-13:0/a-21:0/a-25:0) (SMP0055340, PW056257)

Organism: Homo sapiens
Category: Metabolite Pathway / Disease

Reactions:
1. NADH + Dihydroxyacetone phosphate + Hydrogen Ion => NAD + Glycerol 3-phosphate; enzyme: Glycerol-3-phosphate dehydrogenase [NAD(+)], cytoplasmic (GPD1)
2. Isotridecanoyl-CoA + Glycerol 3-phosphate => Coenzyme A + LPA(i-13:0/0:0); enzyme: Glycerol-3-phosphate acyltransferase 1, mitochondrial (GPAM)
3. Anteisotridecanoyl-CoA + LPA(i-13:0/0:0) => Coenzyme A + PA(i-13:0/a-13:0); enzyme: 1-acyl-sn-glycerol-3-phosphate acyltransferase epsilon (AGPAT5)
4. Cytidine triphosphate + PA(i-13:0/a-13:0) => CDP-DG(i-13:0/a-13:0) + Pyrophosphate; enzyme: Phosphatidate cytidylyltransferase 2 (CDS2); EC 2.7.7.41
5. CDP-DG(i-13:0/a-13:0) + Glycerol 3-phosphate => Cytidine monophosphate + PGP(i-13:0/a-13:0); enzyme: CDP-diacylglycerol--glycerol-3-phosphate 3-phosphatidyltransferase, mitochondrial (PGS1); EC 2.7.8.5
6. PGP(i-13:0/a-13:0) + Water => PG(i-13:0/a-13:0) + Phosphate; enzyme: Phosphatidylglycerophosphatase and protein-tyrosine phosphatase 1 (PTPMT1)
7. CDP-DG(a-21:0/a-25:0) + PG(i-13:0/a-13:0) => Cytidine monophosphate + CL(i-13:0/a-13:0/a-21:0/a-25:0); enzyme: Cardiolipin synthase (CRLS1)

Linked pathways:
Glycolysis via Dihydroxyacetone phosphate

Proteins:
Phosphatidate cytidylyltransferase 2 (CDS2, O95674); Cardiolipin synthase (CRLS1, Q9UJA2); CDP-diacylglycerol--glycerol-3-phosphate 3-phosphatidyltransferase, mitochondrial (PGS1, Q32NB8); Glycerol-3-phosphate acyltransferase 1, mitochondrial (GPAM, Q9HCL2); Glycerol-3-phosphate dehydrogenase [NAD(+)], cytoplasmic (GPD1, P21695); Phosphatidylglycerophosphatase and protein-tyrosine phosphatase 1 (PTPMT1, Q8WUK0); 1-acyl-sn-glycerol-3-phosphate acyltransferase epsilon (AGPAT5, Q9NUQ2)

Metabolites:
Anteisotridecanoyl-CoA; CDP-DG(a-21:0/a-25:0); CDP-DG(i-13:0/a-13:0); CL(i-13:0/a-13:0/a-21:0/a-25:0); Coenzyme A; Cytidine monophosphate; Cytidine triphosphate; Dihydroxyacetone phosphate; Glycerol 3-phosphate; Hydrogen Ion; Isotridecanoyl-CoA; LPA(i-13:0/0:0); NAD; NADH; PA(i-13:0/a-13:0); PG(i-13:0/a-13:0); PGP(i-13:0/a-13:0); Phosphate; Pyrophosphate; Water

Summary:
Cardiolipin (CL) is an important component of the inner mitochondrial membrane where it constitutes about 20% of the total lipid composition. It is essential for the optimal function of numerous enzymes that are involved in mitochondrial energy metabolism. (Wikipedia) Cardiolipin biosynthesis occurs mainly in the mitochondria, but there also exists an alternative synthesis route for CDP-diacylglycerol that takes place in the endoplasmic reticulum. This second route may supplement this pathway. All membrane-localized enzymes are coloured dark green in the image. First, dihydroxyacetone phosphate (or glycerone phosphate) from glycolysis is used by the cytosolic enzyme glycerol-3-phosphate dehydrogenase [NAD(+)] to synthesize sn-glycerol 3-phosphate. Second, the mitochondrial outer membrane enzyme glycerol-3-phosphate acyltransferase esterifies an acyl-group to the sn-1 position of sn-glycerol 3-phosphate to form 1-acyl-sn-glycerol 3-phosphate (lysophosphatidic acid or LPA). Third, the enzyme 1-acyl-sn-glycerol-3-phosphate acyltransferase converts LPA into phosphatidic acid (PA or 1,2-diacyl-sn-glycerol 3-phosphate) by esterifying an acyl-group to the sn-2 position of the glycerol backbone. PA is then transferred to the inner mitochondrial membrane to continue cardiolipin synthesis. Fourth, magnesium-dependent phosphatidate cytidylyltransferase catalyzes the conversion of PA into CDP-diacylglycerol. Fifth, CDP-diacylglycerol--glycerol-3-phosphate 3-phosphatidyltransferase synthesizes phosphatidylglycerophosphate (PGP). Sixth, phosphatidylglycerophosphatase and protein-tyrosine phosphatase dephosphorylates PGP to form phosphatidylglycerol (PG). Last, cardiolipin synthase catalyzes the synthesis of cardiolipin by transferring a phosphatidyl group from a second CDP-diacylglycerol to PG. It requires a divalent metal cation cofactor. Newly synthesized cardiolipins undergo remodeling, a process carried out by the enzyme tafazzin. A mutated tafazzin gene disrupts this post-synthetic remodeling and causes Barth syndrome (BTHS), an X-linked human disease (PMID: 16973164). BTHS patients seem to lack acyl specificity and consequently, many potential cardiolipin species can exist (PMID: 16226238).

References:
PMID 16678169, PMID 21173190, PMID 22409430, PMID 18238778, PMID 16460752, PMID 24549054, PMID 7772607, PMID 14702039, PMID 17974005